Organism: Rattus norvegicus
Category: Metabolic

## Description
A triglyceride (TG, triacylglycerol, TAG, or triacylglyceride) is an ester derived from glycerol and three fatty acids. Triglycerides are the main constituents of body fat in humans and other animals, as well as vegetable fat. They are also present in the blood to enable the bidirectional transference of adipose fat and blood glucose from the liver, and are a major component of human skin oils (Wikipedia). De novo biosynthesis of triglycerides is also known as the phosphatidic acid pathway, and it is mainly associated with the liver and adipose tissue. All membrane-localized enzymes are coloured dark green in the image. First, dihydroxyacetone phosphate (or glycerone phosphate) from glycolysis is used by the cytosolic enzyme glycerol-3-phosphate dehydrogenase [NAD(+)] to synthesize sn-glycerol 3-phosphate. Second, the mitochondrial outer membrane enzyme glycerol-3-phosphate acyltransferase esterifies an acyl-group to the sn-1 position of sn-glycerol 3-phosphate to form 1-acyl-sn-glycerol 3-phosphate (lysophosphatidic acid or LPA). The next three steps are localized to the endoplasmic reticulum membrane. The enzyme 1-acyl-sn-glycerol-3-phosphate acyltransferase converts LPA into phosphatidic acid (1,2-diacyl-sn-glycerol 3-phosphate) by esterifying an acyl-group to the sn-2 position of the glycerol backbone. Next, magnesium-dependent phosphatidate phosphatase catalyzes the conversion of phosphatidic acid into diacylglycerol. Last, the enzyme diacylglycerol O-acyltransferase synthesizes triacylglycerol from diacylglycerol and a fatty acyl-CoA.

## Reactions
1. NADH + Dihydroxyacetone phosphate + Hydrogen Ion => NAD + Glycerol 3-phosphate; catalyst: Glycerol-3-phosphate dehydrogenase [NAD(+)], cytoplasmic (Gpd1l)
2. Glycerol 3-phosphate + Erucoyl-CoA => Coenzyme A + LPA(22:1(13Z)/0:0); catalyst: Glycerol-3-phosphate acyltransferase 2, mitochondrial (Gpat2)
3. Transport: LPA(22:1(13Z)/0:0) [Mitochondrial Outer Membrane] => LPA(22:1(13Z)/0:0) [Endoplasmic Reticulum Membrane]
4. LPA(22:1(13Z)/0:0) + Adrenoyl-CoA => Coenzyme A + PA(22:1(13Z)/22:4(7Z,10Z,13Z,16Z)); catalyst: 1-acylglycerol-3-phosphate O-acyltransferase 1
5. Water + PA(22:1(13Z)/22:4(7Z,10Z,13Z,16Z)) => DG(22:1(13Z)/22:4(7Z,10Z,13Z,16Z)/0:0) + Phosphate; catalyst: Lipin 2
6. DG(22:1(13Z)/22:4(7Z,10Z,13Z,16Z)/0:0) + Adrenoyl-CoA => Coenzyme A + TG(22:1(13Z)/22:4(7Z,10Z,13Z,16Z)/22:4(7Z,10Z,13Z,16Z)); catalyst: Diacylglycerol O-acyltransferase (Dgat1)

## Linked pathways
Glycolysis via Dihydroxyacetone phosphate

## Proteins
Glycerol-3-phosphate dehydrogenase [NAD(+)] (Gpd1l, D3ZAP9); Glycerol-3-phosphate acyltransferase 2, mitochondrial (Gpat2, D3ZI76); 1-acylglycerol-3-phosphate O-acyltransferase 1; Lipin 2; Diacylglycerol O-acyltransferase 1 (Dgat1, Q9ERM3)

## Metabolites
Adrenoyl-CoA; Coenzyme A; DG(22:1(13Z)/22:4(7Z,10Z,13Z,16Z)/0:0); Dihydroxyacetone phosphate; Erucoyl-CoA; Glycerol 3-phosphate; Hydrogen Ion; LPA(22:1(13Z)/0:0); NAD; NADH; PA(22:1(13Z)/22:4(7Z,10Z,13Z,16Z)); Phosphate; TG(22:1(13Z)/22:4(7Z,10Z,13Z,16Z)/22:4(7Z,10Z,13Z,16Z)); Water

Pathway: De Novo Triacylglycerol Biosynthesis TG(22:1(13Z)/22:4(7Z,10Z,13Z,16Z)/22:4(7Z,10Z,13Z,16Z)) (SMP0092320, PW093341)